SRR9205777.asm1 (Gibbons-Lab/2021_microbiome_course_data): Amino Acid Metabolism
Organism: an organism or community that the file does not name
34 reactions and 22 genes.
The model file names no subsystems; reactions are grouped by the subsystem or pathway that their identifiers have in BiGG, VMH, KEGG or MetaCyc, so a group may be only a fragment of its pathway.

reaction | equation | compartment | EC | gene rule | PMID
2ACLMM: 2-Acetolactate methylmutase | (S)-2-Acetolactate -> 2-Oxo-3-hydroxyisovalerate | cytosol | - | k141_35_7 | -
KARA4: (R)-2,3-Dihydroxy-3-methylbutanoate:NADP+ oxidoreductase | (R)-2,3-Dihydroxy-3-methylbutanoate + NADP+ <-> 2-Oxo-3-hydroxyisovalerate + H+ + NADPH | cytosol | - | k141_35_7 | -
2MBALDH: 2 methylbutanal dehydrogenase acid forming | 2 methylbutyraldehyde + H2O + NAD+ <-> 2 methyl butanoic acid + 2 H+ + NADH | cytosol | - | - | -
2MBAt6: 2 methylbutanoic acid transport H symport | 2 methyl butanoic acid [cytosol] + H+ [cytosol] <-> 2 methyl butanoic acid [extracellular space] + H+ [extracellular space] | several | - | - | -
ACLS_b: Acetolactate synthase | (S)-2-Acetolactate + Thiamine diphosphate <-> Hydroxy ethyl Thiamin diphosphate + Pyruvate | cytosol | 2.2.1.6 | k141_35_4 | -
ACSERHS: O3-Acetyl-L-serine acetate-lyase (adding hydrogen sulfide) | O-Acetyl-L-serine + Reduced thioredoxin + Thiosulfate -> Acetate + L-Cysteine + Sulfite + Oxidized thioredoxin + H+ | cytosol | - | k141_82_28 | -
ASPTA4: Aspartate transaminase | 2-Oxoglutarate + L-Cysteine -> L-Glutamate + Mercaptopyruvate | cytosol | - | k141_75_20 | -
ASAD_1: Aspartate-semialdehyde dehydrogenase | 4-Phospho-L-aspartate + NADPH + H+ <-> L-Aspartate 4-semialdehyde + NADP+ + Phosphate | cytosol | - | k141_31_60 | -
CSPMDDH: Carboxyspermidine dehydrogenase | L-Aspartate 4-semialdehyde + H+ + NADPH + Putrescine -> Carboxyspermidine + H2O + NADP+ | cytosol | 1.5.1.43 | k141_14_29 | -
CSPMDDC: Carboxynorspermidine decarboxylase | Carboxyspermidine + H+ -> CO2 + Spermidine | cytosol | 4.1.1.96 | k141_71_75 | -
CBPS_1: Carbamoyl-phosphate synthase (glutamine-hydrolysing) | 2 ATP + L-Glutamine + H2O + Bicarbonate -> 2 ADP + Carbamoyl phosphate + L-Glutamate + 2 H+ + Phosphate | cytosol | - | k141_29_6 and k141_29_7 | -
CYSGL: Cystathionine gamma-lyase | O-Acetyl-L-serine + L-Homocysteine -> Acetate + L-Cystathionine + H+ | cytosol | - | k141_86_84 | -
DDPA_1: 3-deoxy-D-arabino-heptulosonate 7-phosphate synthetase | D-Erythrose 4-phosphate + H2O + Phosphoenolpyruvate -> 2-Dehydro-3-deoxy-D-arabino-heptonate 7-phosphate + Phosphate | cytosol | - | k141_86_55 | -
HCITS: Homocitrate synthase | Acetyl-CoA + 2-Oxoglutarate + H2O + 2 H+ -> CoA + 2 Hydroxybutane 1 2 4 tricarboxylate C7H7O7 | cytosol | - | k141_50_2 or k141_50_5 | -
IPMD_1: 3-isopropylmalate dehydrogenase | 3-Carboxy-2-hydroxy-4-methylpentanoate + NAD+ -> (2S)-2-isopropyl-3-oxosuccinate + H+ + NADH | cytosol | - | k141_50_6 | -
IPMD2: (2S)-2-isopropyl-3-oxosuccinate decarboxylation (spontaneous) | (2S)-2-isopropyl-3-oxosuccinate + H+ -> 4-Methyl-2-oxopentanoate + CO2 | cytosol | - | - | -
LASP2OA: L-Aspartate 2-oxoglutarate aminotransferase | L-Arogenate + Oxaloacetate <-> L-Aspartate + Prephenate + H+ | cytosol | - | k141_29_15 | -
ARGSS2: Argininosuccinate synthase, reversible | L-Aspartate + ATP + L-Citrulline -> AMP + N(omega)-(L-Arginino)succinate + Diphosphate + H+ | cytosol | - | k141_31_135 | -
LDAPAT: LL-diaminopimelate aminotransferase | LL-2,6-Diaminoheptanedioate + 2-Oxoglutarate -> L-Glutamate + H2O + H+ + 2,3,4,5-Tetrahydrodipicolinate | cytosol | 2.6.1.83 | k141_29_15 | -
LHISO: L-Histidinol NAD oxidoreductase | L-Histidinol + NAD+ -> H+ + L-Histidinal + NADH | cytosol | - | k141_27_8 | -
LHIST: L-Histidinal NAD oxidoreductase | H2O + L-Histidinal + NAD+ -> 2 H+ + L-Histidine + NADH | cytosol | - | k141_27_8 | -
PRATPP_1: Phosphoribosyl-ATP pyrophosphatase | H2O + 1-(5-Phosphoribosyl)-ATP -> Diphosphate + 1-(5-Phosphoribosyl)-AMP + H+ | cytosol | - | k141_25_22 | -
PRO1y: Proline oxidase (L-proline, NADP) | NADP+ + L-Proline -> 1-Pyrroline-5-carboxylate + 2 H+ + NADPH | cytosol | 1.5.1.2 | k141_82_33 | -
PTAILE: 2 oxobutanoyl coa phosphotransacetylation | 2-Methylbutanoyl-CoA + Phosphate -> 2 methylbutanoyl p + CoA | cytosol | - | k141_31_95 | -
ACKILE: 2 methylbutanoyl p acyl kinase | 2 methylbutanoyl p + ADP -> 2 methyl butanoic acid + ATP | cytosol | - | k141_31_96 | -
PTALEU: Isovaleryl coa phosphotransacetylation | Isovaleryl-CoA + Phosphate -> CoA + Isovaleryl phosphate | cytosol | - | k141_31_95 | -
ACKLEU: Isovaleryl p acyl kinase | ADP + Isovaleryl phosphate -> 3 methylbutanoic acid + ATP | cytosol | - | k141_31_96 | -
PTAVAL: Isobutyryl phosphotransacetylase | Isobutyryl-CoA + Phosphate -> CoA + Isobutyryl phosphate | cytosol | - | k141_31_95 | -
ACKVAL: Isobutyryl p acyl kinase | ADP + Isobutyryl phosphate -> 2 methylpropanoic acid + ATP | cytosol | - | k141_31_96 | -
2MPAt6: 2 methylpropanoic acid transport H symport | 2 methylpropanoic acid [cytosol] + H+ [cytosol] <-> 2 methylpropanoic acid [extracellular space] + H+ [extracellular space] | several | - | - | -
PUTA3 | L-Glutamate 5-semialdehyde + H2O + NAD+ -> L-Glutamate + 2 H+ + NADH | cytosol | 1.2.1.88, 1.5.1.12 | k141_82_33 | -
SHKK_1: Shikimate kinase | ATP + Shikimate -> ADP + Shikimate 5-phosphate + H+ | cytosol | - | k141_17_26 | -
STPT1: Phosphoserine:homoserine phosphotransferase | L-Homoserine + O-Phospho-L-serine -> O-Phospho-L-homoserine + L-Serine | cytosol | - | - | -
PLPS: Pyridoxal-5-phosphate synthase | Glyceraldehyde 3-phosphate + L-Glutamine + Alpha-D-Ribose 5-phosphate -> L-Glutamate + 3 H2O + H+ + Phosphate + Pyridoxal 5'-phosphate | cytosol | - | - | -